# Phospholipid Biosynthesis CL(14:1(9Z)/15:0/18:1(11Z)/25:0) (PW760064)

Organism: Escherichia coli
Category: Metabolic

## Description
Phospholipids are membrane components in E. coli. The major phospholipids of E. coli are phosphatidylethanolamine, phosphatidylglycerol and cardiolipin. All phospholipids contain sn-glycerol-3-phosphate esterified with fatty acids at the sn-1 and sn-2 positions. The reaction starts from a glycerone phosphate (dihydroxyacetone phosphate) produced in glycolysis. The glycerone phosphate is transformed to a sn-glycerol 3-phosphate (glycerol 3 phosphate) by NADPH driven glycerol-3-phosphate dehydrogenase. Sn-glycerol 3-phosphate is transformed to a 1-acyl-sn-glycerol 3-phosphate(1-oleyl-2-lyso-phosphatidate , 1-palmitoylglycerol 3-phosphate , 1-stearoyl-sn-glycerol 3-phosphate). This can be achieve by a sn-glycerol-3-phosphate 1-0-acyltransferase that interacts either with a long-chain acyl-CoA or with an acyl-[acp]. The 1-acyl-sn-glycerol 3-phosphate is transformed into a 1,2-diacyl-sn-glycerol 3-phosphate through a 1-acylglycerol-3-phosphate O-acyltransferase. This compound is then converted into a CPD-diacylglycerol through a CTP (phosphatidate cytididyltransferase. CPD-diacylglycerol can be transformed either to a L-1-phosphatidylserine or a L-1-phosphatidylglycerol-phosphate through a phosphatidylserine synthase or a phosphatidylglycerophosphate synthase respectively. The L-1-phosphatidylserine transforms into L-1-phosphatidylethanolamine through a phosphatidylserine decarboxylase, o the other hand L-1-phosphatidylglycerol-phosphate gets transformed into a L-1-phosphatidyl-glycerol through a phosphatidylglycerophosphatase. These 2 products combines produce a cardiolipin and a ethanolamine. The L-1 phosphatidyl-glycerol can also interact with cardiolipin synthase resulting in a glycerol and a cardiolipin.

## References
PMID 26443744